Cardiolipin Biosynthesis CL(18:0/18:0/18:2(9Z,12Z)/20:4(5Z,8Z,11Z,14Z)) (SMP0099077, PW100100)

Organism: Drosophila melanogaster
Category: Metabolic

Summary:
Cardiolipin (CL) is an important component of the inner mitochondrial membrane where it constitutes about 20% of the total lipid composition. It is essential for the optimal function of numerous enzymes that are involved in mitochondrial energy metabolism (Wikipedia). Cardiolipin biosynthesis occurs mainly in the mitochondria, but there also exists an alternative synthesis route for CDP-diacylglycerol that takes place in the endoplasmic reticulum. This second route may supplement this pathway. All membrane-localized enzymes are coloured dark green in the image. First, dihydroxyacetone phosphate (or glycerone phosphate) from glycolysis is used by the cytosolic enzyme glycerol-3-phosphate dehydrogenase [NAD(+)] to synthesize sn-glycerol 3-phosphate. Second, the mitochondrial outer membrane enzyme glycerol-3-phosphate acyltransferase esterifies an acyl-group to the sn-1 position of sn-glycerol 3-phosphate to form 1-acyl-sn-glycerol 3-phosphate (lysophosphatidic acid or LPA). Third, the enzyme 1-acyl-sn-glycerol-3-phosphate acyltransferase converts LPA into phosphatidic acid (PA or 1,2-diacyl-sn-glycerol 3-phosphate) by esterifying an acyl-group to the sn-2 position of the glycerol backbone. PA is then transferred to the inner mitochondrial membrane to continue cardiolipin synthesis. Fourth, magnesium-dependent phosphatidate cytidylyltransferase catalyzes the conversion of PA into CDP-diacylglycerol. Fifth, CDP-diacylglycerol--glycerol-3-phosphate 3-phosphatidyltransferase synthesizes phosphatidylglycerophosphate (PGP). Sixth, phosphatidylglycerophosphatase and protein-tyrosine phosphatase dephosphorylates PGP to form phosphatidylglycerol (PG). Last, cardiolipin synthase catalyzes the synthesis of cardiolipin by transferring a phosphatidyl group from a second CDP-diacylglycerol to PG. It requires a divalent metal cation cofactor.

Steps:
1. NADH + Dihydroxyacetone phosphate + Hydrogen Ion => NAD + Glycerol 3-phosphate; catalysed by Glycerol-3-phosphate dehydrogenase [NAD(+)], cytoplasmic (Gpdh)
2. Stearoyl-CoA + Glycerol 3-phosphate => Coenzyme A + LPA(18:0/0:0); catalysed by BcDNA.GH07066 (mino)
3. Stearoyl-CoA + LPA(18:0/0:0) => Coenzyme A + PA(18:0/18:0); catalysed by 1-acyl-sn-glycerol-3-phosphate acyltransferase (Agpat1)
4. Transport: PA(18:0/18:0) [Mitochondrial Outer Membrane] => PA(18:0/18:0) [Mitochondrial Inner Membrane]
5. Cytidine triphosphate + PA(18:0/18:0) => Pyrophosphate + CDP-DG(18:0/18:0); catalysed by Phosphatidate cytidylyltransferase (CdsA-RA); EC 2.7.7.41
6. CDP-DG(18:0/18:0) + Glycerol 3-phosphate => Cytidine monophosphate + PGP(18:0/18:0); catalysed by CDP-diacylglycerol--glycerol-3-phosphate 3-phosphatidyltransferase (PL D); EC 2.7.8.5
7. Water + PGP(18:0/18:0) => PG(18:0/18:0) + Phosphate; catalysed by Phosphatidylglycerophosphatase and protein-tyrosine phosphatase 1 (PTPMT1)
8. PG(18:0/18:0) + CDP-DG(18:2(9Z,12Z)/20:4(5Z,8Z,11Z,14Z)) => Cytidine monophosphate + CL(18:0/18:0/18:2(9Z,12Z)/20:4(5Z,8Z,11Z,14Z)); catalysed by Probable cardiolipin synthase (CMP-forming) (CLS)

Linked pathways:
Glycolysis via Dihydroxyacetone phosphate

Proteins:
Phosphatidate cytidylyltransferase (CdsA-RA, B6IDT4); BcDNA.GH07066 (mino, Q9Y137); 1-acyl-sn-glycerol-3-phosphate acyltransferase (Agpat1, Q9VYJ4); Glycerol-3-phosphate dehydrogenase [NAD(+)], cytoplasmic (Gpdh, Q9VML0); CDP-diacylglycerol--glycerol-3-phosphate 3-phosphatidyltransferase (PL D, Q9VE36); Phosphatidylglycerophosphatase and protein-tyrosine phosphatase 1 (PTPMT1, Q9VCI6); Probable cardiolipin synthase (CMP-forming) (CLS, Q9VBN4)

Metabolites:
CDP-DG(18:0/18:0); CDP-DG(18:2(9Z,12Z)/20:4(5Z,8Z,11Z,14Z)); CL(18:0/18:0/18:2(9Z,12Z)/20:4(5Z,8Z,11Z,14Z)); Coenzyme A; Cytidine monophosphate; Cytidine triphosphate; Dihydroxyacetone phosphate; Glycerol 3-phosphate; Hydrogen Ion; LPA(18:0/0:0); NAD; NADH; PA(18:0/18:0); PG(18:0/18:0); PGP(18:0/18:0); Phosphate; Pyrophosphate; Stearoyl-CoA; Water